One subsystem of AGORA2 Yersinia enterocolitica subsp palearctica Y11, a genome-scale metabolic model of Yersinia enterocolitica subsp palearctica Y11, version 2.01: 23 reactions and 42 genes.

1. aspartate kinase, irreversible
   L-aspartate + ATP => 4-Phospho-L-aspartate + ADP  (cytosol)
   Genes: 930944.6.2764.peg or 930944.6.2801.peg or 930944.6.3812.peg

2. aspartate-semialdehyde dehydrogenase, EC 1.2.1.11
   L-Aspartate 4-semialdehyde + NADP+ + phosphate <=> 4-Phospho-L-aspartate + H+ + NADPH  (cytosol)
   Genes: 930944.6.177_2.peg or 930944.6.3166_2.peg
   MetaNetX MNXR832

3. choline dehydrogenase, EC 1.1.1.-, 1.1.1.1
   Choline + NAD+ => betaine aldehyde + H+ + NADH  (cytosol)
   Genes: Y11_RS20500 [WP_014609437.1] or (adhE [Y11_RS05100] or Y11_RS15375 [WP_005159767.1])
   Rhea 33054; KEGG R08557; MetaNetX MNXR96697

4. homoserine dehydrogenase (NADH), EC 1.1.1.3
   L-homoserine + NAD+ <=> L-Aspartate 4-semialdehyde + H+ + NADH  (cytosol)
   Genes: 930944.6.2801_1.peg or 930944.6.3812_1.peg
   MetaNetX MNXR3044

5. homoserine dehydrogenase (NADPH), EC 1.1.1.3
   L-homoserine + NADP+ <=> L-Aspartate 4-semialdehyde + H+ + NADPH  (cytosol)
   Genes: 930944.6.2801.peg or 930944.6.3812.peg
   MetaNetX MNXR3045

6. homoserine kinase, EC 2.7.1.39
   ATP + L-homoserine => ADP + H+ + O-phosphonato-L-homoserine(2-)  (cytosol)
   Genes: 930944.6.3813_6.peg
   Rhea 13988; KEGG R01771; MetaNetX MNXR100737

7. Threonine Synthase, EC 4.2.3.1
   H2O + O-phosphonato-L-homoserine(2-) => phosphate + L-threonine  (cytosol)
   Genes: 930944.6.3814.peg
   KEGG R01466; MetaNetX MNXR104846

8. Threonine aldolase
   L-threonine => Acetaldehyde + Glycine  (cytosol)
   Genes: 930944.6.381.peg

9. glycine-cleavage complex, EC 1.4.4.2
   Glycine + H+ + Lipoylprotein => S-Aminomethyldihydrolipoylprotein + CO2  (cytosol)
   Genes: gcvP [Y11_RS18975]
   MetaNetX MNXR55549

10. glycine cleavage complex, EC 2.1.2.10
   S-Aminomethyldihydrolipoylprotein + 5,6,7,8-Tetrahydrofolate => Dihydrolipolprotein + 5,10-Methylenetetrahydrofolate + Ammonium  (cytosol)
   Genes: (gcvH [Y11_RS18970] and gcvT [Y11_RS18965]) or (purN [WP_005162140.1] or purN [Y11_RS20675])
   MetaNetX MNXR82977

11. glycine-cleavage complex, EC 1.8.1.4
   Dihydrolipolprotein + NAD+ => H+ + Lipoylprotein + NADH  (cytosol)
   Genes: Y11_RS13210 or (gcvH [Y11_RS18970] and gcvP [Y11_RS18975]) or (unknown gene and gcvH [Y11_RS18970] and unknown gene) or Y11_RS00815 [WP_005158525.1]
   MetaNetX MNXR2572

12. glycine C-acetyltransferase irreversible
   Acetyl-CoA + Glycine => L-2-amino-3-oxobutanoic acid + CoA  (cytosol)
   Genes: 930944.6.2873_4.peg

13. L-threonine dehydrogenase, EC 1.1.1.103
   NAD+ + L-threonine => L-2-amino-3-oxobutanoic acid + H+ + NADH  (cytosol)
   Genes: 930944.6.2872.peg
   MetaNetX MNXR69968

14. L-Threonine Deaminase, EC 4.3.1.19
   L-threonine => 2-Oxobutanoate + Ammonium  (cytosol)
   Genes: 930944.6.2120_2.peg or 930944.6.2997_2.peg or 930944.6.2998_2.peg or 930944.6.3330_3.peg or 930944.6.3559_2.peg
   KEGG R00996; MetaNetX MNXR104714

15. O-carbamoyl-L-serine ammonia-lyase (decarboxylating; pyruvate-forming)
   H2O + H+ + O-Carbamoyl-L-serine <=> CO2 + 2 Ammonium + Pyruvate  (cytosol)
   Genes: Y11_RS01650 [WP_005162898.1] or Y11_RS02950 [WP_005163643.1]

16. serine-pyruvate aminotransferase, EC 2.6.1.51
   Pyruvate + L-serine <=> L-alanine + 3-hydroxypyruvate  (cytosol)
   Genes: Y11_RS10165 and Y11_RS10165
   KEGG R00585; MetaNetX MNXR104504

17. glycerate dehydrogenase, EC 1.1.1.29
   H+ + 3-hydroxypyruvate + NADH <=> D-glycerate + NAD+  (cytosol)
   Genes: (ghrA [Y11_RS05770] or ghrB [Y11_RS14285]) or (ghrB [Y11_RS14285] or ghrA [Y11_RS05770]) or (ghrA [Y11_RS05770] or ghrB [Y11_RS14285])
   MetaNetX MNXR2769

18. Glycerate dehydrogenase (NADP), EC 1.1.1.79, 1.1.1.81
   H+ + 3-hydroxypyruvate + NADPH <=> D-glycerate + NADP+  (cytosol)
   Genes: (ghrA [Y11_RS05770] or ghrB [Y11_RS14285]) or (ghrA [Y11_RS05770] or ghrB [Y11_RS14285])
   MetaNetX MNXR3016

19. 3-Phospho-D-glycerateNAD+ 2-oxidoreductase, EC 1.1.1.95
   3-Phospho-D-glycerate + NAD+ <=> 3-phosphonatooxypyruvate(3-) + H+ + NADH  (cytosol)
   Genes: 930944.6.1488.peg or 930944.6.1489.peg or 930944.6.2288.peg or 930944.6.237.peg or 930944.6.238.peg
   MetaNetX MNXR4184

20. Phosphoserine Transaminase, EC 2.6.1.52
   3-phosphonatooxypyruvate(3-) + L-glutamate => 2-Oxoglutarate + O-Phospho-L-serine  (cytosol)
   Genes: 930944.6.417_2.peg
   Rhea 14332; KEGG R04173; MetaNetX MNXR103225

21. Phosphoserine Phosphatase (L-Serine), EC 3.1.3.3
   H2O + O-Phospho-L-serine => phosphate + L-serine  (cytosol)
   Genes: 930944.6.344_4.peg or 930944.6.3791_4.peg or 930944.6.4222_6.peg
   Rhea 21211; KEGG R00582; MetaNetX MNXR103260

22. L-Serine hydro-lyase (adding homocysteine)
   Hydrogen sulfide + L-serine => L-cysteine + H2O  (cytosol)
   Genes: Y11_RS01635 or Y11_RS01635 [WP_005161729.1]
   MetaNetX MNXR35532

23. glycine hydroxymethyltransferase
   L-serine + 5,6,7,8-Tetrahydrofolate => Glycine + H2O + 5,10-Methylenetetrahydrofolate  (cytosol)
   Genes: 930944.6.4241.peg

Genes: 930944.6.177_2.peg, 930944.6.3166_2.peg, 930944.6.2764.peg, 930944.6.2801.peg, 930944.6.3812.peg, Y11_RS20500, adhE, Y11_RS15375, Y11_RS01635, gcvP, gcvH, gcvT, purN, Y11_RS13210, Y11_RS00815, 930944.6.4241.peg, 930944.6.2873_4.peg, ghrA, ghrB, 930944.6.2801_1.peg, 930944.6.3812_1.peg, 930944.6.3813_6.peg, Y11_RS01650, Y11_RS02950, 930944.6.1488.peg, 930944.6.1489.peg, 930944.6.2288.peg, 930944.6.237.peg, 930944.6.238.peg, 930944.6.417_2.peg, 930944.6.344_4.peg, 930944.6.3791_4.peg, 930944.6.4222_6.peg, Y11_RS10165, 930944.6.381.peg, 930944.6.2872.peg, 930944.6.2120_2.peg, 930944.6.2997_2.peg, 930944.6.2998_2.peg, 930944.6.3330_3.peg, 930944.6.3559_2.peg, 930944.6.3814.peg

Subsystem: Glycine, serine, alanine, and threonine metabolism